Pathway: Sulfur cycle - Vulpes vulpes (red fox)
KEGG pathway vvp01320
Organism: Vulpes vulpes (red fox) (Eukaryotes > Animals > Mammals > Carnivora)
The steps and any description are KEGG's general ones. This genome's genes are matched to them by orthology.
Class: Pathway map

Reactions
  Sulfate => Adenylyl sulfate. ATP + Sulfate <=> Diphosphate + Adenylyl sulfate (R00529, EC 2.7.7.4). Catalysed by 3'-phosphoadenosine 5'-phosphosulfate synthase: PAPSS2 (112931985), PAPSS1 (112934193).
  Adenylyl sulfate => 3'-Phosphoadenylyl sulfate. ATP + Adenylyl sulfate <=> ADP + 3'-Phosphoadenylyl sulfate (R00509, EC 2.7.1.25). Catalysed by 3'-phosphoadenosine 5'-phosphosulfate synthase: PAPSS2, PAPSS1.
